Citrate cycle (TCA cycle) in Streptococcus vestibularis
Subsystem of Streptococcus_vestibularis (ChildrenGutMicrobialGEMs), a genome-scale metabolic model of Streptococcus vestibularis. It holds 5 reactions.

reaction | equation | compartment | EC | gene rule | PMID
rxn01387: Isocitrate:NADP+ oxidoreductase (decarboxylating) | NADP + Isocitrate ⇌ H+ + Oxalosuccinate + NADPH | cytosol | 1.1.1.42 | - | -
rxn00199: Oxalosuccinate:NADP+ oxidoreductase (decarboxylating) | H+ + Oxalosuccinate → CO2 + 2-Oxoglutarate | cytosol | 1.1.1.42 | - | -
rxn01388: isocitrate hydro-lyase | Isocitrate ⇌ H2O + cis-Aconitate | cytosol | 4.2.1.3 | - | -
rxn00974: citrate hydro-lyase | Citrate ⇌ H2O + cis-Aconitate | cytosol | 4.2.1.3 | - | -
rxn00256: Citrate oxaloacetate-lyase ((pro-3S)-CH2COO- -> acetyl-CoA) | Acetyl-CoA + H2O + Oxaloacetate → H+ + CoA + Citrate | cytosol | 2.3.3.1 | - | -